Channel-type facilitator in an organism or community that the file does not name
Subsystem of YH_bin_32_pep (JianfengLiu1/Biohydrogen_GEMs_iMeta), a genome-scale metabolic model of an organism or community that the file does not name. It holds 3 reactions and 6 genes.
The model file names no subsystems; reactions are grouped by the subsystem or pathway that their identifiers have in BiGG, VMH, KEGG or MetaCyc, so a group may be only a fragment of its pathway.

1. Potassium transport out via proton antiport
   H+ [extracellular space] + Potassium [cytosol] => H+ [cytosol] + Potassium [extracellular space]
   Genes: YH_bin_32_GM000123 or YH_bin_32_GM000124 or YH_bin_32_GM000125

2. Nitrite transport, extracellular
   Nitrite [cytosol] <=> Nitrite [extracellular space]

3. Cation Diffusion Facilitator (Cdf) Tcdb:2.A.4.2.3
   Zinc [extracellular space] => Zinc [cytosol]
   Genes: YH_bin_32_GM000865 or YH_bin_32_GM001409 or YH_bin_32_GM002162

Genes: YH_bin_32_GM000123, YH_bin_32_GM000124, YH_bin_32_GM000125, YH_bin_32_GM000865, YH_bin_32_GM001409, YH_bin_32_GM002162